A KEGG organism pathway
Organism: Mycobacterium basiliense (Prokaryotes > Bacteria > Actinomycetota > Mycobacterium)
Derived from the reference map by orthology, which does not show that the pathway is active here.

[Reaction sequence 1]
Step 1: Acetyl-[acyl-carrier protein] + Malonyl-[acyl-carrier protein] => Acetoacetyl-[acp]. Acetyl-[acyl-carrier protein] + Malonyl-[acyl-carrier protein] <=> Acetoacetyl-[acp] + CO2 + Acyl-carrier protein (R04355, EC 2.3.1.179, 2.3.1.-). Catalysed by 3-oxoacyl-[acyl-carrier-protein] synthase II: MB901379_02741; fatty acid synthase, bacteria type: kasA_2 (MB901379_03439).
Step 2: Acetoacetyl-[acp] => (3R)-3-Hydroxybutanoyl-[acyl-carrier protein]. (3R)-3-Hydroxybutanoyl-[acyl-carrier protein] + NADP+ <=> Acetoacetyl-[acp] + NADPH + H+ (R04533, EC 1.1.1.100, 2.3.1.-). Catalysed by 3-oxoacyl-[acyl-carrier protein] reductase: fabG_2 (MB901379_00412), fabG_3 (MB901379_01393), fabG_12 (MB901379_03514), fabG_16 (MB901379_04163), lvr_4 (MB901379_04438), fabG_19 (MB901379_04719); fatty acid synthase, bacteria type: kasA_2.
Step 3: (3R)-3-Hydroxybutanoyl-[acyl-carrier protein] => But-2-enoyl-[acyl-carrier protein]. (3R)-3-Hydroxybutanoyl-[acyl-carrier protein] <=> But-2-enoyl-[acyl-carrier protein] + H2O (R04428, EC 2.3.1.-). Catalysed by fatty acid synthase, bacteria type: kasA_2.
Step 4: But-2-enoyl-[acyl-carrier protein] => Butyryl-[acp]. Butyryl-[acp] + NAD+ <=> But-2-enoyl-[acyl-carrier protein] + NADH + H+ (R04429, EC 2.3.1.-). Catalysed by fatty acid synthase, bacteria type: kasA_2.
Step 5: Butyryl-[acp] + Malonyl-[acyl-carrier protein] => 3-Oxohexanoyl-[acp]. Butyryl-[acp] + Malonyl-[acyl-carrier protein] <=> 3-Oxohexanoyl-[acp] + CO2 + Acyl-carrier protein (R04952, EC 2.3.1.179, 2.3.1.-). Catalysed by 3-oxoacyl-[acyl-carrier-protein] synthase II: MB901379_02741; fatty acid synthase, bacteria type: kasA_2.
Step 6: 3-Oxohexanoyl-[acp] => (3R)-3-Hydroxyhexanoyl-[acyl-carrier protein]. (3R)-3-Hydroxyhexanoyl-[acyl-carrier protein] + NADP+ <=> 3-Oxohexanoyl-[acp] + NADPH + H+ (R04953, EC 1.1.1.100, 2.3.1.-). Catalysed by 3-oxoacyl-[acyl-carrier protein] reductase: fabG_2, fabG_3, fabG_12, fabG_16, lvr_4, fabG_19; fatty acid synthase, bacteria type: kasA_2.
Step 7: (3R)-3-Hydroxyhexanoyl-[acyl-carrier protein] => trans-Hex-2-enoyl-[acp]. (3R)-3-Hydroxyhexanoyl-[acyl-carrier protein] <=> trans-Hex-2-enoyl-[acp] + H2O (R04954, EC 2.3.1.-). Catalysed by fatty acid synthase, bacteria type: kasA_2.
Step 8: trans-Hex-2-enoyl-[acp] => Hexanoyl-[acp]. Hexanoyl-[acp] + NAD+ <=> trans-Hex-2-enoyl-[acp] + NADH + H+ (R04955, EC 2.3.1.-). Catalysed by fatty acid synthase, bacteria type: kasA_2.
Step 9: Hexanoyl-[acp] + Malonyl-[acyl-carrier protein] => 3-Oxooctanoyl-[acp]. Hexanoyl-[acp] + Malonyl-[acyl-carrier protein] <=> 3-Oxooctanoyl-[acp] + CO2 + Acyl-carrier protein (R04957, EC 2.3.1.179, 2.3.1.-). Catalysed by 3-oxoacyl-[acyl-carrier-protein] synthase II: MB901379_02741; fatty acid synthase, bacteria type: kasA_2.
Step 10: 3-Oxooctanoyl-[acp] => (3R)-3-Hydroxyoctanoyl-[acyl-carrier protein]. (3R)-3-Hydroxyoctanoyl-[acyl-carrier protein] + NADP+ <=> 3-Oxooctanoyl-[acp] + NADPH + H+ (R04536, EC 1.1.1.100, 2.3.1.-). Catalysed by 3-oxoacyl-[acyl-carrier protein] reductase: fabG_2, fabG_3, fabG_12, fabG_16, lvr_4, fabG_19; fatty acid synthase, bacteria type: kasA_2.
Step 11: (3R)-3-Hydroxyoctanoyl-[acyl-carrier protein] => trans-Oct-2-enoyl-[acp]. (3R)-3-Hydroxyoctanoyl-[acyl-carrier protein] <=> trans-Oct-2-enoyl-[acp] + H2O (R04537, EC 2.3.1.-). Catalysed by fatty acid synthase, bacteria type: kasA_2.
Step 12: trans-Oct-2-enoyl-[acp] => Octanoyl-[acp]. Octanoyl-[acp] + NAD+ <=> trans-Oct-2-enoyl-[acp] + NADH + H+ (R04958, EC 2.3.1.-). Catalysed by fatty acid synthase, bacteria type: kasA_2.
Step 13: Octanoyl-[acp] + Malonyl-[acyl-carrier protein] => 3-Oxodecanoyl-[acp]. Octanoyl-[acp] + Malonyl-[acyl-carrier protein] <=> 3-Oxodecanoyl-[acp] + CO2 + Acyl-carrier protein (R04960, EC 2.3.1.179, 2.3.1.-). Catalysed by 3-oxoacyl-[acyl-carrier-protein] synthase II: MB901379_02741; fatty acid synthase, bacteria type: kasA_2.
Step 14: 3-Oxodecanoyl-[acp] => (3R)-3-Hydroxydecanoyl-[acyl-carrier protein]. (3R)-3-Hydroxydecanoyl-[acyl-carrier protein] + NADP+ <=> 3-Oxodecanoyl-[acp] + NADPH (R04534, EC 1.1.1.100, 2.3.1.-). Catalysed by 3-oxoacyl-[acyl-carrier protein] reductase: fabG_2, fabG_3, fabG_12, fabG_16, lvr_4, fabG_19; fatty acid synthase, bacteria type: kasA_2.
Step 15: (3R)-3-Hydroxydecanoyl-[acyl-carrier protein] => trans-Dec-2-enoyl-[acp]. (3R)-3-Hydroxydecanoyl-[acyl-carrier protein] <=> trans-Dec-2-enoyl-[acp] + H2O (R04535, EC 2.3.1.-). Catalysed by fatty acid synthase, bacteria type: kasA_2.
Step 16: trans-Dec-2-enoyl-[acp] => Decanoyl-[acp]. Decanoyl-[acp] + NAD+ <=> trans-Dec-2-enoyl-[acp] + NADH + H+ (R04961, EC 2.3.1.-). Catalysed by fatty acid synthase, bacteria type: kasA_2.
Step 17: Decanoyl-[acp] + Malonyl-[acyl-carrier protein] => 3-Oxododecanoyl-[acp]. Decanoyl-[acp] + Malonyl-[acyl-carrier protein] <=> 3-Oxododecanoyl-[acp] + CO2 + Acyl-carrier protein (R04963, EC 2.3.1.179, 2.3.1.-). Catalysed by 3-oxoacyl-[acyl-carrier-protein] synthase II: MB901379_02741; fatty acid synthase, bacteria type: kasA_2.
Step 18: 3-Oxododecanoyl-[acp] => (3R)-3-Hydroxydodecanoyl-[acyl-carrier protein]. (3R)-3-Hydroxydodecanoyl-[acyl-carrier protein] + NADP+ <=> 3-Oxododecanoyl-[acp] + NADPH + H+ (R04964, EC 1.1.1.100, 2.3.1.-). Catalysed by 3-oxoacyl-[acyl-carrier protein] reductase: fabG_2, fabG_3, fabG_12, fabG_16, lvr_4, fabG_19; fatty acid synthase, bacteria type: kasA_2.
Step 19: (3R)-3-Hydroxydodecanoyl-[acyl-carrier protein] => trans-Dodec-2-enoyl-[acp]. (3R)-3-Hydroxydodecanoyl-[acyl-carrier protein] <=> trans-Dodec-2-enoyl-[acp] + H2O (R04965, EC 2.3.1.-). Catalysed by fatty acid synthase, bacteria type: kasA_2.
Step 20: trans-Dodec-2-enoyl-[acp] => Dodecanoyl-[acyl-carrier protein]. Dodecanoyl-[acyl-carrier protein] + NAD+ <=> trans-Dodec-2-enoyl-[acp] + NADH + H+ (R04724, EC 2.3.1.-). Catalysed by fatty acid synthase, bacteria type: kasA_2.
Step 21: Dodecanoyl-[acyl-carrier protein] + Malonyl-[acyl-carrier protein] => 3-Oxotetradecanoyl-[acp]. Dodecanoyl-[acyl-carrier protein] + Malonyl-[acyl-carrier protein] <=> 3-Oxotetradecanoyl-[acp] + CO2 + Acyl-carrier protein (R04726, EC 2.3.1.179, 2.3.1.-). Catalysed by 3-oxoacyl-[acyl-carrier-protein] synthase II: MB901379_02741; fatty acid synthase, bacteria type: kasA_2.
Step 22: 3-Oxotetradecanoyl-[acp] => (3R)-3-Hydroxytetradecanoyl-[acyl-carrier protein]. (3R)-3-Hydroxytetradecanoyl-[acyl-carrier protein] + NADP+ <=> 3-Oxotetradecanoyl-[acp] + NADPH + H+ (R04566, EC 1.1.1.100, 2.3.1.-). Catalysed by 3-oxoacyl-[acyl-carrier protein] reductase: fabG_2, fabG_3, fabG_12, fabG_16, lvr_4, fabG_19; fatty acid synthase, bacteria type: kasA_2.
Step 23: (3R)-3-Hydroxytetradecanoyl-[acyl-carrier protein] => trans-Tetradec-2-enoyl-[acp]. (3R)-3-Hydroxytetradecanoyl-[acyl-carrier protein] <=> trans-Tetradec-2-enoyl-[acp] + H2O (R04568, EC 2.3.1.-). Catalysed by fatty acid synthase, bacteria type: kasA_2.
Step 24: trans-Tetradec-2-enoyl-[acp] => Tetradecanoyl-[acp]. Tetradecanoyl-[acp] + NAD+ <=> trans-Tetradec-2-enoyl-[acp] + NADH + H+ (R04966, EC 2.3.1.-). Catalysed by fatty acid synthase, bacteria type: kasA_2.
Step 25: Tetradecanoyl-[acp] + Malonyl-[acyl-carrier protein] => 3-Oxohexadecanoyl-[acp]. Tetradecanoyl-[acp] + Malonyl-[acyl-carrier protein] <=> 3-Oxohexadecanoyl-[acp] + CO2 + Acyl-carrier protein (R04968, EC 2.3.1.179, 2.3.1.-). Catalysed by 3-oxoacyl-[acyl-carrier-protein] synthase II: MB901379_02741; fatty acid synthase, bacteria type: kasA_2.
Step 26: 3-Oxohexadecanoyl-[acp] => (3R)-3-Hydroxypalmitoyl-[acyl-carrier protein]. (3R)-3-Hydroxypalmitoyl-[acyl-carrier protein] + NADP+ <=> 3-Oxohexadecanoyl-[acp] + NADPH + H+ (R04543, EC 1.1.1.100, 2.3.1.-). Catalysed by 3-oxoacyl-[acyl-carrier protein] reductase: fabG_2, fabG_3, fabG_12, fabG_16, lvr_4, fabG_19; fatty acid synthase, bacteria type: kasA_2.
Step 27: (3R)-3-Hydroxypalmitoyl-[acyl-carrier protein] => trans-Hexadec-2-enoyl-[acp]. (3R)-3-Hydroxypalmitoyl-[acyl-carrier protein] <=> trans-Hexadec-2-enoyl-[acp] + H2O (R04544, EC 2.3.1.-). Catalysed by fatty acid synthase, bacteria type: kasA_2.
Step 28: trans-Hexadec-2-enoyl-[acp] => Hexadecanoyl-[acp]. Hexadecanoyl-[acp] + NAD+ <=> trans-Hexadec-2-enoyl-[acp] + NADH + H+ (R04969, EC 2.3.1.-). Catalysed by fatty acid synthase, bacteria type: kasA_2.

[Reaction sequence 2 (genes listed for only part of it)]
Step 1: Palmitoyl-CoA => trans-Hexadec-2-enoyl-CoA. Palmitoyl-CoA + FAD <=> trans-Hexadec-2-enoyl-CoA + FADH2 (R01279, EC 1.3.3.6, 1.3.8.7, 1.3.8.8). Catalysed by acyl-CoA oxidase: mmgC_12 (MB901379_03221); acyl-CoA dehydrogenase: acdA_1 (MB901379_00114), bbsG_1 (MB901379_00253), bbsG_2 (MB901379_00288), mmgC_2 (MB901379_00394), mmgC_5 (MB901379_01322), acdA_5 (MB901379_01330), MB901379_03121, mmgC_18 (MB901379_03969), MB901379_04149, bbsG_5 (MB901379_04742); long-chain-acyl-CoA dehydrogenase: mmgC_9 (MB901379_01809).
Step 2: trans-Hexadec-2-enoyl-CoA <=> (S)-3-Hydroxyhexadecanoyl-CoA. (S)-3-Hydroxyhexadecanoyl-CoA <=> trans-Hexadec-2-enoyl-CoA + H2O (R04738, EC 4.2.1.17). Catalysed by enoyl-CoA hydratase: MB901379_01479, echA8_5 (MB901379_02106), echA8_12 (MB901379_03853); 3-hydroxyacyl-CoA dehydrogenase / enoyl-CoA hydratase / 3-hydroxybutyryl-CoA epimerase: fadJ (MB901379_04081).
Step 3: (S)-3-Hydroxyhexadecanoyl-CoA <=> 3-Oxopalmitoyl-CoA. (S)-3-Hydroxyhexadecanoyl-CoA + NAD+ <=> 3-Oxopalmitoyl-CoA + NADH + H+ (R04737, EC 1.1.1.35). Catalysed by 3-hydroxyacyl-CoA dehydrogenase / enoyl-CoA hydratase / 3-hydroxybutyryl-CoA epimerase: fadJ.
Step 4: 3-Oxopalmitoyl-CoA <=> Tetradecanoyl-CoA + Acetyl-CoA. Tetradecanoyl-CoA + Acetyl-CoA <=> CoA + 3-Oxopalmitoyl-CoA (R03991, EC 2.3.1.16). Catalysed by acetyl-CoA acyltransferase: fadA_7 (MB901379_04424), fadA_8 (MB901379_04436), thlA_1 (MB901379_00107), fadA_1 (MB901379_01209), pcaF (MB901379_01738), fadA_2 (MB901379_03774), fadA_5 (MB901379_04148), fadA_6 (MB901379_04197).
Step 5: Tetradecanoyl-CoA => trans-Tetradec-2-enoyl-CoA. Tetradecanoyl-CoA + FAD <=> trans-Tetradec-2-enoyl-CoA + FADH2 (R03990, EC 1.3.3.6, 1.3.8.7, 1.3.8.8). Catalysed by acyl-CoA oxidase: mmgC_12; acyl-CoA dehydrogenase: acdA_1, bbsG_1, bbsG_2, mmgC_2, mmgC_5, acdA_5, MB901379_03121, mmgC_18, MB901379_04149, bbsG_5; long-chain-acyl-CoA dehydrogenase: mmgC_9.
Step 6: trans-Tetradec-2-enoyl-CoA <=> (S)-3-Hydroxytetradecanoyl-CoA. (S)-3-Hydroxytetradecanoyl-CoA <=> trans-Tetradec-2-enoyl-CoA + H2O (R04740, EC 4.2.1.17). Catalysed by enoyl-CoA hydratase: MB901379_01479, echA8_5, echA8_12; 3-hydroxyacyl-CoA dehydrogenase / enoyl-CoA hydratase / 3-hydroxybutyryl-CoA epimerase: fadJ.
Step 7: (S)-3-Hydroxytetradecanoyl-CoA <=> 3-Oxotetradecanoyl-CoA. (S)-3-Hydroxytetradecanoyl-CoA + NAD+ <=> 3-Oxotetradecanoyl-CoA + NADH (R04739, EC 1.1.1.35). Catalysed by 3-hydroxyacyl-CoA dehydrogenase / enoyl-CoA hydratase / 3-hydroxybutyryl-CoA epimerase: fadJ.
Step 8: 3-Oxotetradecanoyl-CoA <=> Lauroyl-CoA + Acetyl-CoA. Lauroyl-CoA + Acetyl-CoA <=> CoA + 3-Oxotetradecanoyl-CoA (R03858, EC 2.3.1.16). Catalysed by acetyl-CoA acyltransferase: fadA_7, fadA_8, thlA_1, fadA_1, pcaF, fadA_2, fadA_5, fadA_6.
Step 9: Lauroyl-CoA => 2-trans-Dodecenoyl-CoA. Lauroyl-CoA + FAD <=> 2-trans-Dodecenoyl-CoA + FADH2 (R03857, EC 1.3.3.6, 1.3.8.7, 1.3.8.8). Catalysed by acyl-CoA oxidase: mmgC_12; acyl-CoA dehydrogenase: acdA_1, bbsG_1, bbsG_2, mmgC_2, mmgC_5, acdA_5, MB901379_03121, mmgC_18, MB901379_04149, bbsG_5; long-chain-acyl-CoA dehydrogenase: mmgC_9.
Step 10: 2-trans-Dodecenoyl-CoA <=> (S)-3-Hydroxydodecanoyl-CoA. (S)-3-Hydroxydodecanoyl-CoA <=> 2-trans-Dodecenoyl-CoA + H2O (R04170, EC 4.2.1.17). Catalysed by enoyl-CoA hydratase: MB901379_01479, echA8_5, echA8_12; 3-hydroxyacyl-CoA dehydrogenase / enoyl-CoA hydratase / 3-hydroxybutyryl-CoA epimerase: fadJ.
Step 11: (S)-3-Hydroxydodecanoyl-CoA <=> 3-Oxododecanoyl-CoA. (S)-3-Hydroxydodecanoyl-CoA + NAD+ <=> 3-Oxododecanoyl-CoA + NADH + H+ (R04741, EC 1.1.1.35). Catalysed by 3-hydroxyacyl-CoA dehydrogenase / enoyl-CoA hydratase / 3-hydroxybutyryl-CoA epimerase: fadJ.
Step 12: 3-Oxododecanoyl-CoA <=> Decanoyl-CoA + Acetyl-CoA. Decanoyl-CoA + Acetyl-CoA <=> CoA + 3-Oxododecanoyl-CoA (R04742, EC 2.3.1.16). Catalysed by acetyl-CoA acyltransferase: fadA_7, fadA_8, thlA_1, fadA_1, pcaF, fadA_2, fadA_5, fadA_6.
Step 13: Decanoyl-CoA => trans-Dec-2-enoyl-CoA. Decanoyl-CoA + FAD <=> trans-Dec-2-enoyl-CoA + FADH2 (R04754, EC 1.3.3.6, 1.3.8.7, 1.3.8.8). Catalysed by acyl-CoA oxidase: mmgC_12; acyl-CoA dehydrogenase: acdA_1, bbsG_1, bbsG_2, mmgC_2, mmgC_5, acdA_5, MB901379_03121, mmgC_18, MB901379_04149, bbsG_5; long-chain-acyl-CoA dehydrogenase: mmgC_9.
Step 14: trans-Dec-2-enoyl-CoA <=> (S)-Hydroxydecanoyl-CoA. (S)-Hydroxydecanoyl-CoA <=> trans-Dec-2-enoyl-CoA + H2O (R04744, EC 4.2.1.17). Catalysed by enoyl-CoA hydratase: MB901379_01479, echA8_5, echA8_12; 3-hydroxyacyl-CoA dehydrogenase / enoyl-CoA hydratase / 3-hydroxybutyryl-CoA epimerase: fadJ.
Step 15: (S)-Hydroxydecanoyl-CoA <=> 3-Oxodecanoyl-CoA. Reaction R04743. No gene is listed for this step.
Step 16: 3-Oxodecanoyl-CoA <=> Octanoyl-CoA + Acetyl-CoA. Octanoyl-CoA + Acetyl-CoA <=> CoA + 3-Oxodecanoyl-CoA (R03778, EC 2.3.1.16). Catalysed by acetyl-CoA acyltransferase: fadA_7, fadA_8, thlA_1, fadA_1, pcaF, fadA_2, fadA_5, fadA_6.
Step 17: Octanoyl-CoA => trans-Oct-2-enoyl-CoA. Octanoyl-CoA + FAD <=> trans-Oct-2-enoyl-CoA + FADH2 (R03777, EC 1.3.3.6, 1.3.8.7, 1.3.8.8). Catalysed by acyl-CoA oxidase: mmgC_12; acyl-CoA dehydrogenase: acdA_1, bbsG_1, bbsG_2, mmgC_2, mmgC_5, acdA_5, MB901379_03121, mmgC_18, MB901379_04149, bbsG_5; long-chain-acyl-CoA dehydrogenase: mmgC_9.
Step 18: trans-Oct-2-enoyl-CoA <=> (S)-3-Hydroxyoctanoyl-CoA. (S)-3-Hydroxyoctanoyl-CoA <=> trans-Oct-2-enoyl-CoA + H2O (R04746, EC 4.2.1.17). Catalysed by enoyl-CoA hydratase: MB901379_01479, echA8_5, echA8_12; 3-hydroxyacyl-CoA dehydrogenase / enoyl-CoA hydratase / 3-hydroxybutyryl-CoA epimerase: fadJ.
Step 19: (S)-3-Hydroxyoctanoyl-CoA <=> 3-Oxooctanoyl-CoA. (S)-3-Hydroxyoctanoyl-CoA + NAD+ <=> 3-Oxooctanoyl-CoA + NADH + H+ (R04745, EC 1.1.1.35). Catalysed by 3-hydroxyacyl-CoA dehydrogenase / enoyl-CoA hydratase / 3-hydroxybutyryl-CoA epimerase: fadJ.
Step 20: 3-Oxooctanoyl-CoA <=> Hexanoyl-CoA + Acetyl-CoA. Hexanoyl-CoA + Acetyl-CoA <=> CoA + 3-Oxooctanoyl-CoA (R04747, EC 2.3.1.16). Catalysed by acetyl-CoA acyltransferase: fadA_7, fadA_8, thlA_1, fadA_1, pcaF, fadA_2, fadA_5, fadA_6.
Step 21: Hexanoyl-CoA => trans-Hex-2-enoyl-CoA. Hexanoyl-CoA + FAD <=> trans-Hex-2-enoyl-CoA + FADH2 (R04751, EC 1.3.3.6, 1.3.8.7, 1.3.8.8). Catalysed by acyl-CoA oxidase: mmgC_12; acyl-CoA dehydrogenase: acdA_1, bbsG_1, bbsG_2, mmgC_2, mmgC_5, acdA_5, MB901379_03121, mmgC_18, MB901379_04149, bbsG_5; long-chain-acyl-CoA dehydrogenase: mmgC_9.
Step 22: trans-Hex-2-enoyl-CoA <=> (S)-Hydroxyhexanoyl-CoA. (S)-Hydroxyhexanoyl-CoA <=> trans-Hex-2-enoyl-CoA + H2O (R04749, EC 4.2.1.17). Catalysed by enoyl-CoA hydratase: MB901379_01479, echA8_5, echA8_12; 3-hydroxyacyl-CoA dehydrogenase / enoyl-CoA hydratase / 3-hydroxybutyryl-CoA epimerase: fadJ.
Step 23: (S)-Hydroxyhexanoyl-CoA <=> 3-Oxohexanoyl-CoA. (S)-Hydroxyhexanoyl-CoA + NAD+ <=> 3-Oxohexanoyl-CoA + NADH + H+ (R04748, EC 1.1.1.35). Catalysed by 3-hydroxyacyl-CoA dehydrogenase / enoyl-CoA hydratase / 3-hydroxybutyryl-CoA epimerase: fadJ.
Step 24: 3-Oxohexanoyl-CoA <=> Butanoyl-CoA + Acetyl-CoA. Acetyl-CoA + Butanoyl-CoA <=> CoA + 3-Oxohexanoyl-CoA (R01177, EC 2.3.1.16, 2.3.1.9). Catalysed by acetyl-CoA C-acetyltransferase: fadI (MB901379_00413), MB901379_02539, thlA_2 (MB901379_03513), MB901379_03539, fadA_3 (MB901379_03850), MB901379_03983, MB901379_04021, fadA_4 (MB901379_04082), MB901379_04402, fadA_7, fadA_8; acetyl-CoA acyltransferase: fadA_7, fadA_8, thlA_1, fadA_1, pcaF, fadA_2, fadA_5, fadA_6.
Step 25: Butanoyl-CoA <=> Crotonoyl-CoA. Butanoyl-CoA + FAD <=> FADH2 + Crotonoyl-CoA (R01175, EC 1.3.3.6, 1.3.8.7). Catalysed by acyl-CoA oxidase: mmgC_12; acyl-CoA dehydrogenase: acdA_1, bbsG_1, bbsG_2, mmgC_2, mmgC_5, acdA_5, MB901379_03121, mmgC_18, MB901379_04149, bbsG_5.
Step 26: Crotonoyl-CoA <=> (S)-3-Hydroxybutanoyl-CoA. (S)-3-Hydroxybutanoyl-CoA <=> Crotonoyl-CoA + H2O (R03026, EC 4.2.1.17). Catalysed by enoyl-CoA hydratase: MB901379_01479, echA8_5, echA8_12; 3-hydroxyacyl-CoA dehydrogenase / enoyl-CoA hydratase / 3-hydroxybutyryl-CoA epimerase: fadJ.
Step 27: (S)-3-Hydroxybutanoyl-CoA <=> Acetoacetyl-CoA. (S)-3-Hydroxybutanoyl-CoA + NAD+ <=> Acetoacetyl-CoA + NADH + H+ (R01975, EC 1.1.1.35). Catalysed by 3-hydroxyacyl-CoA dehydrogenase / enoyl-CoA hydratase / 3-hydroxybutyryl-CoA epimerase: fadJ.
Step 28: Acetoacetyl-CoA <=> Acetyl-CoA. 2 Acetyl-CoA <=> CoA + Acetoacetyl-CoA (R00238, EC 2.3.1.16, 2.3.1.9). Catalysed by acetyl-CoA C-acetyltransferase: fadI, MB901379_02539, thlA_2, MB901379_03539, fadA_3, MB901379_03983, MB901379_04021, fadA_4, MB901379_04402, fadA_7, fadA_8; acetyl-CoA acyltransferase: fadA_7, fadA_8, thlA_1, fadA_1, pcaF, fadA_2, fadA_5, fadA_6.

[Reaction sequence 3]
Step 1: Acetyl-CoA => Malonyl-CoA. ATP + Acetyl-CoA + HCO3- <=> ADP + Orthophosphate + Malonyl-CoA (R00742, EC 6.4.1.2). Catalysed by acetyl-CoA carboxylase biotin carboxyl carrier protein: MB901379_01219; acetyl-CoA/propionyl-CoA/long-chain acyl-CoA carboxylase, biotin carboxylase, biotin carboxyl carrier protein: accC (MB901379_01146); acetyl-CoA/propionyl-CoA carboxylase carboxyl transferase subunit: accD5_2 (MB901379_03012).
Step 2: Malonyl-CoA => Malonyl-[acyl-carrier protein]. Malonyl-CoA + Acyl-carrier protein <=> CoA + Malonyl-[acyl-carrier protein] (R01626, EC 2.3.1.39, 2.3.1.-). Catalysed by [acyl-carrier-protein] S-malonyltransferase: MB901379_00843, fabD (MB901379_03008); fatty acid synthase, bacteria type: kasA_2.
Step 3: From the substrate of step 1: Acetyl-CoA => Acetyl-[acyl-carrier protein]. Acetyl-CoA + Acyl-carrier protein <=> CoA + Acetyl-[acyl-carrier protein] (R01624, EC 2.3.1.-). Catalysed by fatty acid synthase, bacteria type: kasA_2.
Step 4: Acetyl-[acyl-carrier protein] + Malonyl-[acyl-carrier protein] => Acetoacetyl-[acp]. Reaction R04355 (MB901379_02741, kasA_2), as in step 1 of reaction sequence 1.

[Further reactions]
  (6Z,9Z,12Z,15Z,18Z,21Z)-Tetracosahexaenoyl-CoA => (2E,6Z,9Z,12Z,15Z,18Z,21Z)-Tetracosaheptaenoyl-CoA. (6Z,9Z,12Z,15Z,18Z,21Z)-Tetracosahexaenoyl-CoA + Oxygen <=> (2E,6Z,9Z,12Z,15Z,18Z,21Z)-Tetracosaheptaenoyl-CoA + Hydrogen peroxide (R07934, EC 1.3.3.6). Catalysed by acyl-CoA oxidase: mmgC_12.
  (6Z,9Z,12Z,15Z,18Z)-Tetracosapentaenoyl-CoA => (2E,6Z,9Z,12Z,15Z,18Z)-Tetracosahexaenoyl-CoA. (6Z,9Z,12Z,15Z,18Z)-Tetracosapentaenoyl-CoA + Oxygen <=> (2E,6Z,9Z,12Z,15Z,18Z)-Tetracosahexaenoyl-CoA + Hydrogen peroxide (R07950, EC 1.3.3.6). Catalysed by acyl-CoA oxidase: mmgC_12.
  Hexadecanoic acid => Palmitoyl-CoA. ATP + Hexadecanoic acid + CoA <=> AMP + Palmitoyl-CoA + Diphosphate (R01280, EC 6.2.1.3). Catalysed by long-chain-fatty-acid---CoA ligase: lcfB_6 (MB901379_01215), MB901379_02936, lcfB_15 (MB901379_04202).
  Hexadecanoyl-[acp] => 3-Oxostearoyl-[acp]. Hexadecanoyl-[acp] + Malonyl-[acyl-carrier protein] <=> 3-Oxostearoyl-[acp] + Acyl-carrier protein + CO2 (R07762, EC 2.3.1.179, 2.3.1.-). Catalysed by 3-oxoacyl-[acyl-carrier-protein] synthase II: MB901379_02741; fatty acid synthase, bacteria type: kasA_2.
  3-Oxostearoyl-[acp] => (3R)-3-Hydroxyoctadecanoyl-[acyl-carrier protein]. 3-Oxostearoyl-[acp] + NADPH + H+ <=> (3R)-3-Hydroxyoctadecanoyl-[acyl-carrier protein] + NADP+ (R07763, EC 1.1.1.100, 2.3.1.-). Catalysed by 3-oxoacyl-[acyl-carrier protein] reductase: fabG_2, fabG_3, fabG_12, fabG_16, lvr_4, fabG_19; fatty acid synthase, bacteria type: kasA_2.
  (3R)-3-Hydroxyoctadecanoyl-[acyl-carrier protein] => (2E)-Octadecenoyl-[acp]. (3R)-3-Hydroxyoctadecanoyl-[acyl-carrier protein] <=> (2E)-Octadecenoyl-[acp] + H2O (R07764, EC 2.3.1.-). Catalysed by fatty acid synthase, bacteria type: kasA_2.
  (2E)-Octadecenoyl-[acp] => Octadecanoyl-[acyl-carrier protein]. (2E)-Octadecenoyl-[acp] + NADH + H+ <=> Octadecanoyl-[acyl-carrier protein] + NAD+ (R07765, EC 2.3.1.-). Catalysed by fatty acid synthase, bacteria type: kasA_2.
  Links Octadecanoyl-[acyl-carrier protein] and Oleoyl-[acyl-carrier protein]. Octadecanoyl-[acyl-carrier protein] + 2 Reduced ferredoxin + Oxygen + 2 H+ <=> Oleoyl-[acyl-carrier protein] + 2 Oxidized ferredoxin + 2 H2O (R03370, EC 1.14.19.2). Catalysed by acyl-[acyl-carrier protein] desaturase: desA1_1 (MB901379_03286), desA1_2 (MB901379_04246); acyl-[acyl-carrier protein] desaturase: desA2 (MB901379_03830).
  Hexadecanoyl-[acp] => Palmitoyl-CoA. Hexadecanoyl-[acp] + CoA <=> Palmitoyl-CoA + Acyl-carrier protein (R10700, EC 2.3.1.-). Catalysed by fatty acid synthase, bacteria type: kasA_2.
  Links Stearoyl-CoA and Oleoyl-CoA. Stearoyl-CoA + NADPH + H+ + Oxygen <=> Oleoyl-CoA + NADP+ + 2 H2O (R12048, EC 1.14.19.-). Catalysed by NADPH-dependent stearoyl-CoA 9-desaturase: desA3_1 (MB901379_00259), desA3_2 (MB901379_01207), desA3_3 (MB901379_01208), desA3_4 (MB901379_02395); stearoyl-CoA 9-desaturase NADPH oxidoreductase: MB901379_00258, MB901379_01206, MB901379_02396.

Name of this pathway: Fatty acid metabolism - Mycobacterium basiliense
KEGG pathway mbai01212
Class: Pathway map

[Modules complete in this genome]
  beta-Oxidation, acyl-CoA synthesis (M00086)
  Fatty acid biosynthesis, initiation (M00082)
  Fatty acid biosynthesis, elongation (M00083)
  beta-Oxidation (M00087)

[Related pathways]
  Citrate cycle (TCA cycle)
